GCF_964245125.1 (pascalaldo/bigg_models_data): Glycerolipid metabolism
Organism: an organism or community that the file does not name
3 reactions and 3 genes.
The model file names no subsystems; reactions are grouped by the subsystem or pathway that their identifiers have in BiGG, VMH, KEGG or MetaCyc, so a group may be only a fragment of its pathway.

1. Alcohol dehydrogenase  glycerol  NADP (ALCD19y), EC 1.1.1.2, 1.1.1.21, 1.1.1.372, 1.1.1.72
   D-Glyceraldehyde + H+ + NADPH ⇌ Glycerol + NADP+  (cytosol)
   Genes: CLOINNGCF_964245125_00945

2. Dihydroxyacetone kinase (DHAK), EC 2.7.1.29
   ATP + Dihydroxyacetone → ADP + Dihydroxyacetone phosphate + H+  (cytosol)
   Genes: CLOINNGCF_964245125_18685

3. D-Glyceraldehyde dehydrogenase (GLYALDDr), EC 1.2.1.3
   D-Glyceraldehyde + H2O + NAD+ → (R)-Glycerate + 2 H+ + NADH  (cytosol)
   Genes: CLOINNGCF_964245125_00195